Pyrimidine metabolism in Clostridium dakarense FF1
Subsystem of EMBL GEMs Clostridium dakarense FF1, a genome-scale metabolic model of Clostridium dakarense FF1. It holds 4 reactions and 3 genes.
The model file names no subsystems; reactions are grouped by the subsystem or pathway that their identifiers have in BiGG, VMH, KEGG or MetaCyc, so a group may be only a fragment of its pathway.

- DCMP + H+ + H2O ⇌ DUMP + Ammonium in the cytosol. DCMP deaminase (EC 3.5.4.12), encoded by WP_042273146.1.
- Cytosine + Alpha-D-Ribose 1-phosphate → Cytidine + Phosphate in the cytosol. Pyrimidine-nucleoside phosphorylase (cytosine) (EC 2.4.2.2), encoded by WP_042271916.1.
- Cytidine + ITP → CMP + H+ + IDP in the cytosol. ITP:cytidine 5'-phosphotransferase (EC 2.7.1.48), encoded by WP_042271926.1.
- ITP + Uridine → H+ + IDP + UMP in the cytosol. Uridine kinase (ITP:Uridine) (EC 2.7.1.48), encoded by WP_042271926.1.